Reactions with no subsystem in an organism or community that the file does not name (part 5 of 8)
Subsystem of Model Exported from COBRA Toolbox (pwendering/COMMIT), a genome-scale metabolic model of an organism or community that the file does not name. It holds 1636 reactions and 866 genes.

- Diphosphate + Orotidine 5'-phosphate <=> Orotate + 5-Phospho-alpha-D-ribose 1-diphosphate in the cytosol. MNXR102231_c, encoded by Soil522|Soil522.peg.1284 or Soil522|Soil522.peg.2900 or Soil522|Soil522.peg.5898.
- ATP + 5-Phospho-alpha-D-ribose 1-diphosphate => Diphosphate + 1-(5-Phosphoribosyl)-ATP in the cytosol. MNXR96132_c, encoded by Soil522|Soil522.peg.3426.
- 1-(5-Phosphoribosyl)-ATP + H2O => H+ + Diphosphate + 1-(5-Phosphoribosyl)-AMP in the cytosol. MNXR103155_c, encoded by Soil522|Soil522.peg.3421.
- 1-(5-Phosphoribosyl)-AMP + H2O => 1-(5-Phosphoribosyl)-5-[(5-phosphoribosylamino)methylideneamino]imidazole-4-carboxamide in the cytosol. MNXR103154_c, encoded by Soil522|Soil522.peg.3421.
- 1-(5-Phosphoribosyl)-5-[(5-phosphoribosylamino)methylideneamino]imidazole-4-carboxamide => 5-[(5-phospho-1-deoxyribulos-1-ylamino)methylideneamino]-1-(5-phosphoribosyl)imidazole-4-carboxamide in the cytosol. MNXR103169_c, encoded by Soil522|Soil522.peg.1218.
- 5-[(5-phospho-1-deoxyribulos-1-ylamino)methylideneamino]-1-(5-phosphoribosyl)imidazole-4-carboxamide + L-Glutamine => H+ + D-erythro-1-(Imidazol-4-yl)glycerol 3-phosphate + 5-Amino-1-(5-Phospho-D-ribosyl)imidazole-4-carboxamide + L-Glutamate in the cytosol. MNXR100811_c, encoded by Soil522|Soil522.peg.3422 or (Soil522|Soil522.peg.3422 and Soil522|Soil522.peg.3423).
- D-erythro-1-(Imidazol-4-yl)glycerol 3-phosphate => 3-(Imidazol-4-yl)-2-oxopropyl phosphate + H2O in the cytosol. MNXR100813_c, encoded by Soil522|Soil522.peg.4797.
- ATP + 7,8-dihydropteroate + 2 L-Glutamate => H+ + 7,8-Dihydrofolate + ADP + Phosphate in the cytosol. MNXR140043_c, encoded by Soil522|Soil522.peg.2542.
- 7,8-Dihydrofolate + NADP+ <=> H+ + NADPH + Folate in the cytosol. MNXR97400_c, encoded by Soil522|Soil522.peg.2008 or Soil522|Soil522.peg.5595.
- 5,6,7,8-Tetrahydrofolate + 2 NAD+ <=> 2 H+ + 2 NADH + Folate in the cytosol. MNXR139011_c, encoded by Soil522|Soil522.peg.2008.
- 2 NADP+ + 5,6,7,8-Tetrahydrofolate <=> 2 H+ + 2 NADPH + Folate in the cytosol. MNXR139013_c, encoded by Soil522|Soil522.peg.2008.
- 7,8-Dihydrofolate + NAD+ <=> H+ + NADH + Folate in the cytosol. MNXR97399_c, encoded by Soil522|Soil522.peg.2008.
- NADP+ + Tetrahydrofolate <=> H+ + 7,8-Dihydrofolate + NADPH in the cytosol. MNXR139012_c, encoded by Soil522|Soil522.peg.2008 or Soil522|Soil522.peg.5595.
- 5,6,7,8-Tetrahydrofolate + NAD+ <=> H+ + NADH + 7,8-Dihydrofolate in the cytosol. MNXR139010_c, encoded by Soil522|Soil522.peg.2008.
- 2-Oxoglutarate + (S)-3-amino-2-methylpropanoate <=> 2 L-Glutamate + (S)-methylmalonate-semialdehyde in the cytosol. MNXR108721_c, encoded by Soil522|Soil522.peg.3664.
- 2 H2O + NADP+ + (S)-1-pyrroline-5-carboxylate <=> H+ + NADPH + 2 L-Glutamate in the cytosol. MNXR138986_c, encoded by Soil522|Soil522.peg.2863.
- 2-Oxoglutarate + erythro-4-hydroxy-L-glutamate <=> 2 L-Glutamate + (4R)-4-hydroxy-2-oxoglutarate in the cytosol. MNXR109292_c, encoded by Soil522|Soil522.peg.5603 or Soil522|Soil522.peg.2178.
- 2-Oxoglutarate + 1,5-Diaminopentane <=> 5-aminopentanal + 2 L-Glutamate in the cytosol. R12214_c, encoded by Soil522|Soil522.peg.2865 or Soil522|Soil522.peg.4481 or Soil522|Soil522.peg.5080 or Soil522|Soil522.peg.3664.
- (4R)-4-hydroxy-2-oxoglutarate + D-aspartate <=> Oxaloacetate + erythro-4-hydroxy-L-glutamate in the cytosol. MNXR109293_c, encoded by Soil522|Soil522.peg.2513.
- O2 + (S)-malate <=> Hydrogen peroxide + Oxaloacetate in the cytosol. MNXR101715_c, encoded by Soil522|Soil522.peg.5789.
- FAD + (S)-malate <=> FADH2 + Oxaloacetate in the cytosol. MNXR97508_c, encoded by Soil522|Soil522.peg.5789.
- FADH2 + Oxaloacetate => FAD + (S)-malate in the cytosol. MNXR97508_c_r, encoded by Soil522|Soil522.peg.5789.
- (S)-malate <=> H2O + Fumarate in the cytosol. MNXR99705_c, encoded by Soil522|Soil522.peg.2183.
- H2O + Fumarate <=> L-Malate in the cytosol. MNXR99705_c, encoded by Soil522|Soil522.peg.2183.
- Ubiquinone-8 + L-Malate => Ubiquinol-8 + Oxaloacetate in the cytosol. MNXR101440_c, encoded by Soil522|Soil522.peg.5789.
- NAD+ + L-Malate => NADH + CO2 + Pyruvate in the cytosol. MNXR101446_c, encoded by Soil522|Soil522.peg.4720.
- 2 L-Alanine + (S)-methylmalonate-semialdehyde <=> (S)-3-amino-2-methylpropanoate + Pyruvate in the cytosol. MNXR108720_c, encoded by Soil522|Soil522.peg.2820 or Soil522|Soil522.peg.3668 or Soil522|Soil522.peg.5309.
- 4-Aminobutanoate + Pyruvate <=> Succinic semialdehyde + 2 L-Alanine in the cytosol. MNXR113544_c, encoded by Soil522|Soil522.peg.2820 or Soil522|Soil522.peg.3668 or Soil522|Soil522.peg.5309.
- Succinic semialdehyde + H2O + NADP+ => 2 H+ + Succinate + NADPH in the cytosol. MNXR104541_c, encoded by Soil522|Soil522.peg.3663.
- 2 a menaquinol + Fumarate <=> 2 a menaquinone + Succinate in the cytosol. MNXR116240_c, encoded by Soil522|Soil522.peg.1731 or Soil522|Soil522.peg.1732.
- a menaquinone + (S)-Dihydroorotate => Orotate + a menaquinol in the cytosol. MNXR123317_c, encoded by Soil522|Soil522.peg.46.
- O2 + 4 a menaquinol => 4 a menaquinone + 2 H2O in the cytosol. MNXR117388_c, encoded by Soil522|Soil522.peg.750 or Soil522|Soil522.peg.751 or Soil522|Soil522.peg.752 or Soil522|Soil522.peg.4951 or Soil522|Soil522.peg.4952 or Soil522|Soil522.peg.4953.
- H+ + NADH + 2 a menaquinone => 2 a menaquinol + NAD+ in the cytosol. MNXR123387_c, encoded by Soil522|Soil522.peg.1751 or Soil522|Soil522.peg.2393.
- Succinate + NAD+ <=> H+ + NADH + Fumarate in the cytosol. MNXR106516_c, encoded by Soil522|Soil522.peg.1732 or Soil522|Soil522.peg.4432.
- Adenylosuccinate <=> AMP + Fumarate in the cytosol. MNXR140008_c, encoded by Soil522|Soil522.peg.2273.
- FADH2 + Fumarate => H+ + Succinate + FAD in the cytosol. MNXR99636_c, encoded by Soil522|Soil522.peg.1733 and Soil522|Soil522.peg.1731 and Soil522|Soil522.peg.1732.
- a ubiquinone + Succinate => an ubiquinol + Fumarate in the cytosol. MNXR123892_c, encoded by Soil522|Soil522.peg.1732 or Soil522|Soil522.peg.1731 or Soil522|Soil522.peg.1733.
- L-Aspartate + Fumarate => H+ + Succinate + Iminoaspartate in the cytosol. MNXR96093_c, encoded by Soil522|Soil522.peg.4432.
- coenzyme M + coenzyme B + Fumarate <=> CoB-CoM heterodisulfide + Succinate in the cytosol. MNXR113981_c, encoded by Soil522|Soil522.peg.4432.
- Succinate + D-cystathionine <=> L-Cysteine + O-Succinyl-L-homoserine in the cytosol. MNXR107552_c, encoded by Soil522|Soil522.peg.1724 or Soil522|Soil522.peg.3490 or Soil522|Soil522.peg.1723.
- L-Cysteine + O-Succinyl-L-homoserine => H+ + L Cystathionine + Succinate in the cytosol. MNXR104381_c, encoded by Soil522|Soil522.peg.1724.
- L Cystathionine + H2O => Ammonium + Pyruvate + L-Homocysteine in the cytosol. MNXR138196_c, encoded by Soil522|Soil522.peg.1723.
- H2O + L-Homocysteine => 2 Ammonium + 2-Oxobutanoate + hydrogen sulfide in the cytosol. MNXR139032_c, encoded by Soil522|Soil522.peg.3490 or Soil522|Soil522.peg.1723.
- L-Serine + hydrogen sulfide <=> H2O + L-Cysteine in the cytosol. MNXR96986_c, encoded by Soil522|Soil522.peg.4437 or Soil522|Soil522.peg.890 or Soil522|Soil522.peg.3489 or Soil522|Soil522.peg.5611 or Soil522|Soil522.peg.3534 or Soil522|Soil522.peg.3989.
- ATP + D-4'-Phosphopantothenate + L-Cysteine => 2 H+ + Diphosphate + AMP + N-((R)-4-Phosphopantothenoyl)-L-cysteine in the cytosol. MNXR103120_c, encoded by Soil522|Soil522.peg.958.
- H+ + N-((R)-4-Phosphopantothenoyl)-L-cysteine => CO2 + Pantetheine 4'-phosphate in the cytosol. MNXR138714_c, encoded by Soil522|Soil522.peg.958.
- H+ + ATP + Pantetheine 4'-phosphate => Diphosphate + Dephospho-CoA in the cytosol. MNXR138056_c, encoded by Soil522|Soil522.peg.190 or Soil522|Soil522.peg.996.
- ATP + Dephospho-CoA => H+ + CoA + ADP in the cytosol. MNXR97762_c, encoded by Soil522|Soil522.peg.4591.
- ATP + Phosphopantetheine <=> Diphosphate + Dephospho-CoA in the cytosol. MNXR141973_c, encoded by Soil522|Soil522.peg.996 or Soil522|Soil522.peg.190.
- H2O + Dephospho-CoA <=> AMP + 4'-phosphopantetheine in the cytosol. MNXR138252_c, encoded by Soil522|Soil522.peg.4418.
- H+ + ATP + 4'-phosphopantetheine => Diphosphate + Dephospho-CoA in the cytosol. MNXR95892_c, encoded by Soil522|Soil522.peg.996.
- H+ + N-((R)-4-Phosphopantothenoyl)-L-cysteine => CO2 + Phosphopantetheine in the cytosol. MNXR141985_c, encoded by Soil522|Soil522.peg.958 and Soil522|Soil522.peg.958.
- H+ + N-((R)-4-Phosphopantothenoyl)-L-cysteine => CO2 + 4'-phosphopantetheine in the cytosol. MNXR103098_c, encoded by Soil522|Soil522.peg.958.
- H2O + L-Cysteine => H+ + Ammonium + Pyruvate + Hydrogen sulfide in the cytosol. MNXR96994_c, encoded by Soil522|Soil522.peg.3490 or Soil522|Soil522.peg.1723.
- CO2 + ALCTT <=> 2 Pyruvate in the cytosol. MNXR106335_c, encoded by Soil522|Soil522.peg.3919 or Soil522|Soil522.peg.3918.
- 2 Ammonium + Chorismate <=> H2O + Pyruvate + 3-hydroxyanthranilate in the cytosol. MNXR95844_c, encoded by Soil522|Soil522.peg.282 or Soil522|Soil522.peg.283 or Soil522|Soil522.peg.281 or Soil522|Soil522.peg.4638 or Soil522|Soil522.peg.4439.
- Pyruvate + 2 a nucleoside triphosphate <=> Phosphoenolpyruvate + 2 a nucleoside diphosphate in the cytosol. MNXR107441_c, encoded by Soil522|Soil522.peg.2597 or Soil522|Soil522.peg.3486.
- H+ + ADP + Phosphoenolpyruvate => Pyruvate + ATP in the cytosol. MNXR103371_c, encoded by Soil522|Soil522.peg.2419 or Soil522|Soil522.peg.2597.
- Mercaptopyruvate + 2 Reduced thioredoxin <=> 2 Oxidized thioredoxin + Pyruvate + hydrogen sulfide in the cytosol. MNXR107950_c, encoded by Soil522|Soil522.peg.3832.
- H+ + Oxidized thioredoxin + NADPH => NADP+ + Reduced thioredoxin in the cytosol. MNXR104766_c, encoded by Soil522|Soil522.peg.1204 or Soil522|Soil522.peg.1752 or Soil522|Soil522.peg.2025 or Soil522|Soil522.peg.2094 or Soil522|Soil522.peg.2203 or Soil522|Soil522.peg.3417 or Soil522|Soil522.peg.41 or (Soil522|Soil522.peg.1777 and Soil522|Soil522.peg.3417) or (Soil522|Soil522.peg.3417 and Soil522|Soil522.peg.41) or (Soil522|Soil522.peg.1777 and Soil522|Soil522.peg.2430 and Soil522|Soil522.peg.3250).
- L-Methionine Sulfoxide + Reduced thioredoxin => Oxidized thioredoxin + H2O + L-Methionine in the cytosol. MNXR101484_c, encoded by Soil522|Soil522.peg.1777 or Soil522|Soil522.peg.3365 or (Soil522|Soil522.peg.1777 and Soil522|Soil522.peg.3365).
- Hydrogen peroxide + L-Methionine => H2O + L-Methionine Sulfoxide in the cytosol. MNXR101479_c, spontaneous (no gene).
- Hydrogen peroxide + L-Methionine => H2O + L-methionine-R-sulfoxide in the cytosol. MNXR138590_c, spontaneous (no gene).
- L-methionine-R-sulfoxide + Reduced thioredoxin => Oxidized thioredoxin + H2O + L-Methionine in the cytosol. MNXR138594_c, encoded by Soil522|Soil522.peg.1777.
- Homocysteine + 5 Methyltetrahydropteroyltri L glutamate <=> Tetrahydropteroyltri L glutamate + L-Methionine in the cytosol. MNXR101555_c, encoded by Soil522|Soil522.peg.2128.
- Homocysteine + 5-Methyltetrahydrofolate <=> L-Methionine + Tetrahydrofolate in the cytosol. MNXR141853_c, encoded by Soil522|Soil522.peg.1972.
- 2 S-Adenosyl-L-methionine + tRNA containing 6-isopentenyladenosine + Sulfur donor <=> 5'-Deoxyadenosine + L-Methionine + 2-Thio-N6-dimethylallyladenine in tRNA in the cytosol. MNXR113967_c, encoded by Soil522|Soil522.peg.1125.
- S Aminomethyldihydrolipoylprotein CH6NS2X + Tetrahydrofolate => Ammonium + 5 10 Methylenetetrahydrofolate + Dihydrolipolprotein H2S2X in the cytosol. MNXR142211_c, encoded by Soil522|Soil522.peg.1530 and Soil522|Soil522.peg.1527.
- 5-Methyltetrahydrofolate + NADP+ <=> H+ + NADPH + 5 10 Methylenetetrahydrofolate in the cytosol. MNXR141868_c, encoded by Soil522|Soil522.peg.2880 or Soil522|Soil522.peg.951.
- NADP+ + 5 10 Methylenetetrahydrofolate <=> 5,10-Methenyltetrahydrofolate + NADPH in the cytosol. MNXR141865_c, encoded by Soil522|Soil522.peg.178 and Soil522|Soil522.peg.178.
- H2O + 5,10-Methenyltetrahydrofolate <=> H+ + 10-Formyltetrahydrofolate in the cytosol. MNXR101748_c, encoded by Soil522|Soil522.peg.178.
- H2O + 10-Formyltetrahydrofolate => H+ + Formate + 5,6,7,8-Tetrahydrofolate in the cytosol. MNXR99669_c, encoded by Soil522|Soil522.peg.3128.
- Glycine + 5,6,7,8-Tetrahydrofolate + NAD+ => NADH + CO2 + Ammonium + 5,10-Methylenetetrahydrofolate in the cytosol. MNXR100330_c, encoded by Soil522|Soil522.peg.1530 or (Soil522|Soil522.peg.1525 and Soil522|Soil522.peg.1526 and Soil522|Soil522.peg.1527).
- 5,10-Methylenetetrahydrofolate + NADP+ <=> 5,10-Methenyltetrahydrofolate + NADPH in the cytosol. MNXR101749_c, encoded by Soil522|Soil522.peg.178.
- H2O + 5,10-Methenyltetrahydrofolate <=> H+ + a 10-formyltetrahydrofolate in the cytosol. MNXR140117_c, encoded by Soil522|Soil522.peg.178.
- N1-(5-Phospho-D-ribosyl)glycinamide + a 10-formyltetrahydrofolate <=> H+ + N2-Formyl-N1-(5-phospho-D-ribosyl)glycinamide + Tetrahydrofolate in the cytosol. MNXR140063_c, encoded by Soil522|Soil522.peg.2281.
- 10-Formyltetrahydrofolate + N1-(5-Phospho-D-ribosyl)glycinamide <=> H+ + N2-Formyl-N1-(5-phospho-D-ribosyl)glycinamide + Tetrahydrofolate in the cytosol. MNXR139268_c, encoded by Soil522|Soil522.peg.2281.
- H2O + ATP + L-Glutamine + N2-Formyl-N1-(5-phospho-D-ribosyl)glycinamide => H+ + 2-(formamido)-N1-(5-phospho-beta-D-ribosyl)acetamidine + ADP + 2 L-Glutamate + Phosphate in the cytosol. MNXR139278_c, encoded by Soil522|Soil522.peg.2277 or Soil522|Soil522.peg.2278.
- ATP + 2-(formamido)-N1-(5-phospho-beta-D-ribosyl)acetamidine => H+ + AIR + ADP + Phosphate in the cytosol. MNXR139261_c, encoded by Soil522|Soil522.peg.2280.
- H2O + 3-Methyl-2-oxobutanoate + 5 10 Methylenetetrahydrofolate <=> 2-Dehydropantoate + Tetrahydrofolate in the cytosol. MNXR141870_c, encoded by Soil522|Soil522.peg.317.
- L-Serine + Tetrahydrofolate <=> H2O + Glycine + a 5,10-methylenetetrahydrofolate in the cytosol. MNXR140084_c, encoded by Soil522|Soil522.peg.3268.
- H2O + 3-Methyl-2-oxobutanoate + a 5,10-methylenetetrahydrofolate => 2-Dehydropantoate + Tetrahydrofolate in the cytosol. MNXR139957_c, encoded by Soil522|Soil522.peg.317.
- Glycine + NAD+ + Tetrahydrofolate <=> NADH + CO2 + 2 Ammonium + a 5,10-methylenetetrahydrofolate in the cytosol. MNXR140064_c, encoded by Soil522|Soil522.peg.1525 or Soil522|Soil522.peg.1527.
- NADP+ + a 5,10-methylenetetrahydrofolate <=> 5,10-Methenyltetrahydrofolate + NADPH in the cytosol. MNXR140119_c, encoded by Soil522|Soil522.peg.178.
- Tetrahydrofolate + AMINOMETHYLDIHYDROLIPOYL-GCVH <=> 2 Ammonium + a [glycine-cleavage complex H protein] N6-dihydrolipoyl-L-lysine + a 5,10-methylenetetrahydrofolate in the cytosol. MNXR140065_c, encoded by Soil522|Soil522.peg.1527.
- NAD+ + a [glycine-cleavage complex H protein] N6-dihydrolipoyl-L-lysine <=> H+ + NADH + a [glycine-cleavage complex H protein] N6-lipoyl-L-lysine in the cytosol. MNXR122405_c, encoded by Soil522|Soil522.peg.192.
- H+ + Glycine + a [glycine-cleavage complex H protein] N6-lipoyl-L-lysine <=> CO2 + AMINOMETHYLDIHYDROLIPOYL-GCVH in the cytosol. MNXR115908_c, encoded by Soil522|Soil522.peg.1525 or Soil522|Soil522.peg.1526.
- H+ + NADH + a 5,10-methylenetetrahydrofolate => NAD+ + 5-METHYL-THF-GLU-N in the cytosol. MNXR114983_c, encoded by Soil522|Soil522.peg.951 or Soil522|Soil522.peg.2880.
- DUMP + a 5,10-methylenetetrahydrofolate => DTMP + trans-homoaconitate in the cytosol. MNXR141008_c, encoded by Soil522|Soil522.peg.2007 or Soil522|Soil522.peg.5891.
- H2O + DTMP => Thymidine + Phosphate in the cytosol. MNXR102035_c, encoded by Soil522|Soil522.peg.2066 or Soil522|Soil522.peg.4615 or Soil522|Soil522.peg.4817.
- ATP + Thymidine => H+ + DTMP + ADP in the cytosol. MNXR104885_c, encoded by Soil522|Soil522.peg.2934.
- DTMP + ATP => DTDP + ADP in the cytosol. MNXR97804_c, encoded by Soil522|Soil522.peg.4380.
- NAD+ + TTP <=> H+ + DTDP + NADP+ in the cytosol. MNXR142368_c, encoded by Soil522|Soil522.peg.3155.
- DTDP + ATP <=> ADP + TTP in the cytosol. MNXR141917_c, encoded by Soil522|Soil522.peg.3144 or Soil522|Soil522.peg.2695 or Soil522|Soil522.peg.275.
- D-Glucose 1-phosphate + TTP <=> Diphosphate + DTDPglucose in the cytosol. MNXR141930_c, encoded by Soil522|Soil522.peg.2645.
- DTDP + ATP => DTTP + ADP in the cytosol. MNXR101937_c, encoded by Soil522|Soil522.peg.275.
- H+ + DTTP + D-Glucose 1-phosphate => Diphosphate + DTDPglucose in the cytosol. MNXR99846_c, encoded by Soil522|Soil522.peg.2645 or Soil522|Soil522.peg.4067.
- DTTP + NAD+ => H+ + DTDP + NADP+ in the cytosol. MNXR101887_c, encoded by Soil522|Soil522.peg.3155.
- H2O + DTTP => H+ + Diphosphate + DTMP in the cytosol. MNXR97809_c, encoded by Soil522|Soil522.peg.4418 or Soil522|Soil522.peg.5196.
- H+ + DTTP + α-D-glucopyranose 1-phosphate => Diphosphate + DTDPglucose in the cytosol. MNXR140045_c, encoded by Soil522|Soil522.peg.2645.
- Thymidine + Phosphate <=> Thymine + 2-Deoxy-D-ribose 1-phosphate in the cytosol. MNXR138868_c, encoded by Soil522|Soil522.peg.209.
- Deoxyguanosine + Phosphate <=> Guanine + 2-Deoxy-D-ribose 1-phosphate in the cytosol. MNXR138729_c, encoded by Soil522|Soil522.peg.207 or Soil522|Soil522.peg.3626.
- Phosphate + Deoxyinosine <=> Hypoxanthine + 2-Deoxy-D-ribose 1-phosphate in the cytosol. MNXR138730_c, encoded by Soil522|Soil522.peg.207 or Soil522|Soil522.peg.3626.
- 2-Deoxy-D-ribose 1-phosphate <=> deoxyribose 5 phosphate in the cytosol. MNXR141960_c, encoded by Soil522|Soil522.peg.206.
- H+ + ADP + deoxyribose 5 phosphate <=> Deoxyribose + ATP in the cytosol. MNXR141961_c, encoded by Soil522|Soil522.peg.4208 or Soil522|Soil522.peg.3942.
- Deoxyribose + ATP => H+ + 2-Deoxy-D-ribose 5-phosphate + ADP in the cytosol. MNXR126494_c, encoded by Soil522|Soil522.peg.4208.
- H2O + Hypoxanthine + NAD+ => H+ + NADH + Xanthine in the cytosol. MNXR100747_c, encoded by Soil522|Soil522.peg.1183 or Soil522|Soil522.peg.1184 or Soil522|Soil522.peg.1189 or Soil522|Soil522.peg.1190 or Soil522|Soil522.peg.1191.
- Xanthine + H2O + NAD+ => H+ + NADH + Urate in the cytosol. MNXR105225_c, encoded by Soil522|Soil522.peg.1183 or Soil522|Soil522.peg.1184 or Soil522|Soil522.peg.1189 or Soil522|Soil522.peg.1190 or Soil522|Soil522.peg.1191.
- 2 H2O + O2 + Urate => CO2 + Hydrogen peroxide + Allantoin in the cytosol. MNXR105159_c, encoded by Soil522|Soil522.peg.1194 or Soil522|Soil522.peg.1195.
- H2O + Allantoin => H+ + Allantoate in the cytosol. MNXR95769_c, encoded by Soil522|Soil522.peg.3541.
- 2 H+ + 2 H2O + Allantoate => CO2 + 2 Ammonium + (-)-Ureidoglycolate in the cytosol. MNXR95768_c, encoded by Soil522|Soil522.peg.3542 or Soil522|Soil522.peg.4008 or Soil522|Soil522.peg.5308.
- (-)-Ureidoglycolate => Urea + Glyoxylate in the cytosol. MNXR106681_c, encoded by Soil522|Soil522.peg.1806.
- H+ + NADH + Glyoxylate => Glycolate + NAD+ in the cytosol. MNXR100331_c, encoded by Soil522|Soil522.peg.2087 or Soil522|Soil522.peg.3124.
- Glycolate + Ubiquinone-8 => Ubiquinol-8 + Glyoxylate in the cytosol. MNXR100339_c, encoded by Soil522|Soil522.peg.630.
- H+ + NADPH + Glyoxylate => Glycolate + NADP+ in the cytosol. MNXR100332_c, encoded by Soil522|Soil522.peg.2087.
- Glycolate + Menaquinone 8 => Menaquinol 8 + Glyoxylate in the cytosol. MNXR100340_c, encoded by Soil522|Soil522.peg.630.
- H2O + Glyoxylate + NAD+ <=> 2 H+ + NADH + Oxalate in the cytosol. MNXR100304_c, encoded by Soil522|Soil522.peg.3663.
- H2O + oxamate <=> 2 Ammonium + Oxalate in the cytosol. R11617_c, encoded by Soil522|Soil522.peg.2468.
- Glyoxylate + (S)-ureidoglycine <=> N-carbamoyl-2-oxoglycine + Glycine in the cytosol. MNXR114220_c, encoded by Soil522|Soil522.peg.3543.
- N-carbamoyl-2-oxoglycine + Phosphate => Carbamoyl phosphate + oxamate in the cytosol. MNXR102236_c, encoded by Soil522|Soil522.peg.1700.
- Carbamoyl phosphate + L-Aspartate => H+ + N-Carbamoyl-L-aspartate + Phosphate in the cytosol. MNXR96080_c, encoded by Soil522|Soil522.peg.1289.
- H2O + (S)-Dihydroorotate <=> H+ + N-Carbamoyl-L-aspartate in the cytosol. MNXR97428_c, encoded by Soil522|Soil522.peg.1288.
- Carbamoyl phosphate + Ornithine => H+ + Phosphate + Citrulline in the cytosol. MNXR141874_c, encoded by Soil522|Soil522.peg.4482 or Soil522|Soil522.peg.5507 or Soil522|Soil522.peg.4482 or Soil522|Soil522.peg.4482.
- O2 + NADPH + 2 N omega Hydroxyarginine <=> 5 H+ + 2 NO + NADP+ + 2 Citrulline in the cytosol. MNXR141830_c, encoded by Soil522|Soil522.peg.1166.
- ATP + L-Aspartate + Citrulline <=> 2 H+ + Diphosphate + AMP + L Argininosuccinate in the cytosol. MNXR141914_c, encoded by Soil522|Soil522.peg.4483.
- ATP + carbamate <=> Carbamoyl phosphate + ADP in the cytosol. MNXR106966_c, encoded by Soil522|Soil522.peg.1286 or Soil522|Soil522.peg.1287.
- H2O + Glycine + O2 => Ammonium + Hydrogen peroxide + Glyoxylate in the cytosol. MNXR100352_c, encoded by Soil522|Soil522.peg.5090.
- Glycine + ATP + 5-Phospho-beta-D-ribosylamine => H+ + N1-(5-Phospho-D-ribosyl)glycinamide + ADP + Phosphate in the cytosol. MNXR103139_c, encoded by Soil522|Soil522.peg.2283.
- Glycine => 3 H+ + Dehydroglycine in the cytosol. MNXR135560_c, encoded by Soil522|Soil522.peg.5090.
- H+ + 2 Dehydroglycine + H2O => 2 Ammonium + Glyoxylate in the cytosol. MNXR113603_c, encoded by Soil522|Soil522.peg.5090.
- 2 Dehydroglycine + 1-deoxy-D-xylulose 5-phosphate + Thiocarboxyadenylated-ThiS-Proteins => 2 H2O + 2-[(2R,5Z)-2-carboxy-4-methylthiazol-5(2H)-ylidene]ethyl phosphate + Thi-S in the cytosol. MNXR123908_c, encoded by Soil522|Soil522.peg.5089.
- H+ + ATP + Thi-S => Diphosphate + Adenylated-ThiS-Proteins in the cytosol. MNXR122993_c, encoded by Soil522|Soil522.peg.5086.
- Glycine + O2 => H+ + 2 Dehydroglycine + Hydrogen peroxide in the cytosol. MNXR111096_c, encoded by Soil522|Soil522.peg.5090.
- H2O + Glycine + 5,10-methylene-tetrahydromethanopterin <=> L-Serine + tetrahydromethanopterin in the cytosol. MNXR141007_c, encoded by Soil522|Soil522.peg.3268.
- NADP+ + L-Serine <=> H+ + 2-Aminomalonate semialdehyde + NADPH in the cytosol. MNXR101242_c, encoded by Soil522|Soil522.peg.5468 or Soil522|Soil522.peg.5484.
- NADP+ + D-Serine <=> H+ + 2-Aminomalonate semialdehyde + NADPH in the cytosol. MNXR97797_c, encoded by Soil522|Soil522.peg.5484.
- Indole + L-Serine => H2O + L-Tryptophan in the cytosol. MNXR104946_c, encoded by Soil522|Soil522.peg.285.
- UDP-D-glucuronate + L-Tryptophan <=> Tryptophanyl-beta-D-glucuronide + UDP in the cytosol. MNXR100233_c, no gene assigned.
- Tryptophanyl-beta-D-glucuronide + H2O => H+ + D-Glucuronate + L-Tryptophan in the cytosol. MNXR100157_c, encoded by Soil522|Soil522.peg.3944.
- D-Glucuronate <=> D-Fructuronate in the cytosol. MNXR100468_c, encoded by Soil522|Soil522.peg.3884.
- D-Mannonate + NAD+ <=> H+ + NADH + D-Fructuronate in the cytosol. MNXR101389_c, no gene assigned.
- Glucuronate <=> D-Fructuronate in the cytosol. MNXR115923_c, encoded by Soil522|Soil522.peg.3884.
- H+ + 2 D-Fructuronate + NADPH => D-Mannonate + NADP+ in the cytosol. MNXR118642_c, encoded by Soil522|Soil522.peg.2698.
- D-Mannonate => H2O + 2-Dehydro-3-deoxy-D-gluconate in the cytosol. MNXR138624_c, encoded by Soil522|Soil522.peg.849.
- ATP + 2-Dehydro-3-deoxy-D-gluconate => H+ + 2-Dehydro-3-deoxy-D-gluconate 6-phosphate + ADP in the cytosol. MNXR138209_c, encoded by Soil522|Soil522.peg.5395.
- 2-Dehydro-3-deoxy-D-gluconate 6-phosphate => Pyruvate + Glyceraldehyde 3-phosphate in the cytosol. MNXR97897_c, encoded by Soil522|Soil522.peg.1608 or Soil522|Soil522.peg.1923 or Soil522|Soil522.peg.2181.
- 2 β-D-fructofuranose 6-phosphate <=> Dihydroxyacetone + Glyceraldehyde 3-phosphate in the cytosol. MNXR99075_c, encoded by Soil522|Soil522.peg.2124 or Soil522|Soil522.peg.3143.
- ATP + Dihydroxyacetone => H+ + ADP + Dihydroxyacetone phosphate in the cytosol. MNXR97361_c, encoded by Soil522|Soil522.peg.3408.
- Dihydroxyacetone phosphate => Methylglyoxal + Phosphate in the cytosol. MNXR101551_c, encoded by Soil522|Soil522.peg.2307 or Soil522|Soil522.peg.312 (can also be spontaneous).
- H2O + Methylglyoxal => H+ + D-Lactate in the cytosol. MNXR100354_c, encoded by Soil522|Soil522.peg.1666 or Soil522|Soil522.peg.4852.
- H+ + Methylglyoxal + NADPH => L-Lactaldehyde + NADP+ in the cytosol. MNXR101010_c, encoded by Soil522|Soil522.peg.2798 or Soil522|Soil522.peg.5811.
- H2O + L-Lactaldehyde + NAD+ => 2 H+ + NADH + L-Lactate in the cytosol. MNXR101018_c, no gene assigned.
- L-Lactate + Ubiquinone-8 => Ubiquinol-8 + Pyruvate in the cytosol. MNXR101273_c, encoded by Soil522|Soil522.peg.2806 and Soil522|Soil522.peg.2807 and Soil522|Soil522.peg.2808.
- L-Lactate + Menaquinone 8 => Menaquinol 8 + Pyruvate in the cytosol. MNXR101275_c, encoded by Soil522|Soil522.peg.2806 and Soil522|Soil522.peg.2807 and Soil522|Soil522.peg.2808.
- H2O + Methylglyoxal + NAD+ => 2 H+ + NADH + Pyruvate in the cytosol. MNXR106430_c, encoded by Soil522|Soil522.peg.3690 or Soil522|Soil522.peg.3663 or Soil522|Soil522.peg.4692 or Soil522|Soil522.peg.2863.
- Iminoaspartate + Dihydroxyacetone phosphate => 2 H2O + Quinolinate + Phosphate in the cytosol. MNXR103400_c, encoded by Soil522|Soil522.peg.4431.
- 2 H+ + Quinolinate + 5-Phospho-alpha-D-ribose 1-diphosphate => Diphosphate + CO2 + Nicotinate D-ribonucleotide in the cytosol. MNXR101980_c, encoded by Soil522|Soil522.peg.4433.
- Diphosphate + Nicotinate D-ribonucleotide <=> H+ + Nicotinate + 5-Phospho-alpha-D-ribose 1-diphosphate in the cytosol. MNXR101910_c, no gene assigned.
- H+ + Nicotinate + Alpha-D-Ribose 1-phosphate => Nicotinate D-ribonucleoside + Phosphate in the cytosol. MNXR102011_c, encoded by Soil522|Soil522.peg.3626.
- Nicotinate D-ribonucleoside + ATP => H+ + Nicotinate D-ribonucleotide + ADP in the cytosol. MNXR101960_c, encoded by Soil522|Soil522.peg.4034.
- H+ + Nicotinate D-ribonucleotide + ATP => Diphosphate + Deamino-NAD+ in the cytosol. MNXR101978_c, encoded by Soil522|Soil522.peg.576.
- Ammonium + ATP + Deamino-NAD+ => H+ + Diphosphate + AMP + NAD+ in the cytosol. MNXR101897_c, encoded by Soil522|Soil522.peg.5361.
- H2O + ATP + Deamino-NAD+ + L-Glutamine => H+ + Diphosphate + AMP + NAD+ + 2 L-Glutamate in the cytosol. MNXR97678_c, encoded by Soil522|Soil522.peg.5361.
- H2O + Deamino-NAD+ <=> AMP + Nicotinate D-ribonucleotide in the cytosol. MNXR97624_c, encoded by Soil522|Soil522.peg.4418.
- H2O + L-Glutamine + 5-Phospho-alpha-D-ribose 1-diphosphate => Diphosphate + L-Glutamate + 5-Phospho-beta-D-ribosylamine in the cytosol. MNXR100287_c, encoded by Soil522|Soil522.peg.2279.
- Guanine + 5-Phospho-alpha-D-ribose 1-diphosphate => Diphosphate + GMP in the cytosol. MNXR100409_c, encoded by Soil522|Soil522.peg.3727 or Soil522|Soil522.peg.4429.
- GMP + ATP <=> GDP + ADP in the cytosol. MNXR100144_c, encoded by Soil522|Soil522.peg.5956 or Soil522|Soil522.peg.953.
- GMP + DATP <=> GDP + DADP in the cytosol. MNXR100145_c, encoded by Soil522|Soil522.peg.953.
- DATP + DAMP <=> 2 DADP in the cytosol. MNXR95454_c, encoded by Soil522|Soil522.peg.4520.
- ATP + DADP => DATP + ADP in the cytosol. MNXR101940_c, encoded by Soil522|Soil522.peg.275.
- H+ + H2O + DATP => DITP + Ammonium in the cytosol. MNXR97174_c, spontaneous (no gene).
- DITP + H2O => H+ + Diphosphate + DIMP in the cytosol. MNXR102050_c, encoded by Soil522|Soil522.peg.2573 or Soil522|Soil522.peg.4418.
- DIMP + H2O => Phosphate + Deoxyinosine in the cytosol. MNXR102031_c, encoded by Soil522|Soil522.peg.4615.
- Phosphate + Deoxyinosine <=> Hypoxanthine + 2-deoxy-α-D-ribose 1-phosphate in the cytosol. MNXR103348_c, encoded by Soil522|Soil522.peg.207.
- Hypoxanthine + 5-Phospho-alpha-D-ribose 1-diphosphate => Diphosphate + IMP in the cytosol. MNXR100752_c, encoded by Soil522|Soil522.peg.4429.
- IMP + H2O + NAD+ => H+ + NADH + Xanthosine 5'-phosphate in the cytosol. MNXR138530_c, encoded by Soil522|Soil522.peg.4877 or Soil522|Soil522.peg.4916.
- H2O + ATP + L-Glutamine + Xanthosine 5'-phosphate => 2 H+ + Diphosphate + GMP + AMP + L-Glutamate in the cytosol. MNXR138486_c, encoded by Soil522|Soil522.peg.2245.
- 2 H+ + GMP + NADPH => IMP + 2 Ammonium + NADP+ in the cytosol. MNXR100382_c, encoded by Soil522|Soil522.peg.4916.
- IMP + L-Aspartate + GTP => 2 H+ + GDP + Phosphate + Adenylosuccinate in the cytosol. MNXR140004_c, encoded by Soil522|Soil522.peg.2330 or Soil522|Soil522.peg.1822.
- IMP + H2O + NAD+ <=> H+ + NADH + XMP in the cytosol. MNXR100830_c, encoded by Soil522|Soil522.peg.3463 or Soil522|Soil522.peg.2325 or Soil522|Soil522.peg.4916 or Soil522|Soil522.peg.3797.
- H2O + XMP + ATP + L-Glutamine => 3 H+ + Diphosphate + GMP + AMP + L-Glutamate in the cytosol. MNXR100384_c, encoded by Soil522|Soil522.peg.2245 or Soil522|Soil522.peg.4042.
- 2 Ammonium + XMP + ATP => 2 H+ + Diphosphate + GMP + AMP in the cytosol. MNXR100383_c, encoded by Soil522|Soil522.peg.2245.
- H2O + Hypoxanthine + O2 <=> Xanthine + Hydrogen peroxide in the cytosol. MNXR105229_c, encoded by Soil522|Soil522.peg.1190.
- Xanthine + 5-Phospho-alpha-D-ribose 1-diphosphate => Diphosphate + Xanthosine 5'-phosphate in the cytosol. MNXR138922_c, encoded by Soil522|Soil522.peg.614.
- Xanthine + H2O + O2 => Hydrogen peroxide + Urate in the cytosol. MNXR105228_c, encoded by Soil522|Soil522.peg.1190.
- H2O + O2 + Urate => 5 Hydroxyisourate + Hydrogen peroxide in the cytosol. MNXR105144_c, encoded by Soil522|Soil522.peg.1194.
- 5 Hydroxyisourate + H2O => H+ + CO2 + Allantoin in the cytosol. MNXR134600_c, no gene assigned.
- Xanthine + 5-Phospho-alpha-D-ribose 1-diphosphate => Diphosphate + XMP in the cytosol. MNXR105243_c, encoded by Soil522|Soil522.peg.4429 or Soil522|Soil522.peg.614 or Soil522|Soil522.peg.608 or Soil522|Soil522.peg.4428.
- 2-deoxy-α-D-ribose 1-phosphate => 2-Deoxy-D-ribose 5-phosphate in the cytosol. MNXR103116_c, encoded by Soil522|Soil522.peg.206.
- Deoxyguanosine + Phosphate <=> Guanine + 2-deoxy-α-D-ribose 1-phosphate in the cytosol. MNXR103346_c, encoded by Soil522|Soil522.peg.207.
- H+ + H2O + Guanine => Ammonium + Xanthine in the cytosol. MNXR100464_c, encoded by Soil522|Soil522.peg.1192.
- Thymidine + Phosphate <=> Thymine + 2-deoxy-α-D-ribose 1-phosphate in the cytosol. MNXR104887_c, encoded by Soil522|Soil522.peg.209.
- NADP+ + Dihydrothymine <=> H+ + Thymine + NADPH in the cytosol. MNXR97815_c, encoded by Soil522|Soil522.peg.5305.
- Dihydrothymine + NAD+ <=> H+ + NADH + Thymine in the cytosol. MNXR105323_c, encoded by Soil522|Soil522.peg.5305 or Soil522|Soil522.peg.5306.
- DATP + NAD+ => H+ + DADP + NADP+ in the cytosol. MNXR101884_c, encoded by Soil522|Soil522.peg.3155.
- H+ + DADP + Phosphoenolpyruvate => Pyruvate + DATP in the cytosol. MNXR97145_c, encoded by Soil522|Soil522.peg.2597 or Soil522|Soil522.peg.3486.
- H2O + DATP => H+ + Diphosphate + DAMP in the cytosol. MNXR97173_c, encoded by Soil522|Soil522.peg.4418.
- H2O + DAMP => Deoxyadenosine + Phosphate in the cytosol. MNXR102036_c, encoded by Soil522|Soil522.peg.4615.
- H+ + H2O + Deoxyadenosine => Ammonium + Deoxyinosine in the cytosol. MNXR97076_c, encoded by Soil522|Soil522.peg.1196.
- Deoxyadenosine + Phosphate => Adenine + 2-deoxy-α-D-ribose 1-phosphate in the cytosol. MNXR103344_c, encoded by Soil522|Soil522.peg.207.
- H+ + Adenine + H2O => 2 Ammonium + Hypoxanthine in the cytosol. MNXR95443_c, encoded by Soil522|Soil522.peg.1196.
- ATP + DAMP => DADP + ADP in the cytosol. MNXR96117_c, encoded by Soil522|Soil522.peg.4520.
- Alpha-D-Ribose 5-phosphate + ATP <=> H+ + AMP + 5-Phospho-alpha-D-ribose 1-diphosphate in the cytosol. MNXR103215_c, encoded by Soil522|Soil522.peg.2763 or Soil522|Soil522.peg.3419.
- ATP + ribose 5 phosphate <=> H+ + AMP + 5-Phospho-alpha-D-ribose 1-diphosphate in the cytosol. MNXR106802_c, encoded by Soil522|Soil522.peg.3419 or Soil522|Soil522.peg.2763.
- Diphosphate + N-(5-Phospho-D-ribosyl)anthranilate <=> 3-hydroxyanthranilate + 5-Phospho-alpha-D-ribose 1-diphosphate in the cytosol. MNXR95842_c, encoded by Soil522|Soil522.peg.282 or Soil522|Soil522.peg.710.
- NADP+ + Glycerol 3-phosphate <=> H+ + NADPH + Dihydroxyacetone phosphate in the cytosol. MNXR99877_c, encoded by Soil522|Soil522.peg.258.
- H+ + FAD + Glycerol 3-phosphate <=> FADH2 + Dihydroxyacetone phosphate in the cytosol. MNXR99875_c, encoded by Soil522|Soil522.peg.673.
- H+ + NADH + Dihydroxyacetone phosphate => Glycerol 3-phosphate + NAD+ in the cytosol. MNXR99876_c, encoded by Soil522|Soil522.peg.258.
- Ubiquinone-8 + Glycerol 3-phosphate => Ubiquinol-8 + Dihydroxyacetone phosphate in the cytosol. MNXR99880_c, encoded by Soil522|Soil522.peg.673.
- 2 β-D-fructose 1,6-bisphosphate <=> Glyceraldehyde 3-phosphate + Dihydroxyacetone phosphate in the cytosol. MNXR138345_c, encoded by Soil522|Soil522.peg.2363.
- H2O + NADP+ + Glyceraldehyde 3-phosphate => 2 H+ + 3-Phospho-D-glycerate + NADPH in the cytosol. MNXR106811_c, encoded by Soil522|Soil522.peg.3690 or Soil522|Soil522.peg.3663.
- H2O + Glyceraldehyde 3-phosphate + NAD+ => 2 H+ + NADH + 3-Phospho-D-glycerate in the cytosol. MNXR114174_c, encoded by Soil522|Soil522.peg.3690 or Soil522|Soil522.peg.3663.
- Menaquinone 8 + Glycerol 3-phosphate => Menaquinol 8 + Dihydroxyacetone phosphate in the cytosol. MNXR99881_c, encoded by Soil522|Soil522.peg.673.
- H2O + Glycerol 3-phosphate => Glycerol + Phosphate in the cytosol. MNXR99894_c, encoded by Soil522|Soil522.peg.5450.
- Stearoyl-CoA (n-C18:0CoA) + Glycerol 3-phosphate => CoA + 1-octadecanoyl-sn-glycerol 3-phosphate in the cytosol. MNXR127022_c, encoded by Soil522|Soil522.peg.257 and Soil522|Soil522.peg.1003.
- Myristoyl ACP + Glycerol 3-phosphate => 1-tetradecanoyl-sn-glycerol 3-phosphate + Acyl carrier protein in the cytosol. MNXR120583_c, encoded by Soil522|Soil522.peg.1003 and Soil522|Soil522.peg.257.
- Glycerol 3-phosphate + hexadecanoyl acp => Acyl carrier protein + 1-palmitoyl-sn-glycerol 3-phosphate in the cytosol. MNXR140650_c, encoded by Soil522|Soil522.peg.257.
- hexadecanoyl acp + 1-palmitoyl-sn-glycerol 3-phosphate => 1,2-dihexadecanoyl-sn-glycerol 3-phosphate + Acyl carrier protein in the cytosol. MNXR140944_c, encoded by Soil522|Soil522.peg.251.
- O2 + Glycerol 3-phosphate => Hydrogen peroxide + Dihydroxyacetone phosphate in the cytosol. MNXR99890_c, encoded by Soil522|Soil522.peg.673.
- 2-Dehydro-3-deoxy-D-gluconate + NAD+ <=> H+ + NADH + 3-deoxy-D-glycero-2,5-hexodiulosonate in the cytosol. MNXR139051_c, encoded by Soil522|Soil522.peg.4744.
- L-Serine => D-Serine in the cytosol. MNXR104348_c, encoded by Soil522|Soil522.peg.1677.
- L-Serine => 2 Ammonium + Pyruvate in the cytosol. MNXR104339_c, encoded by Soil522|Soil522.peg.3865.
- seleno-L-homocysteine + L-Serine <=> H2O + L-selenocystathionine in the cytosol. MNXR104317_c, encoded by Soil522|Soil522.peg.4437 or Soil522|Soil522.peg.890 or Soil522|Soil522.peg.3489 or Soil522|Soil522.peg.5611 or Soil522|Soil522.peg.3534 or Soil522|Soil522.peg.3989.